# Fluorobenzoate degradation - Erwinia pyrifoliae Ep1/96
KEGG pathway epy00364
Organism: Erwinia pyrifoliae Ep1/96 (Prokaryotes > Bacteria > Enterobacteria > Erwinia)
Genes are placed on KEGG's reference pathway by orthology. The organism may not use every step.
Class: Metabolism > Xenobiotics biodegradation and metabolism

Reactions
* 5-Fluoromuconolactone => 2-Maleylacetate. 5-Fluoromuconolactone + H2O <=> 2-Maleylacetate + Hydrofluoric acid (R08120, EC 3.1.1.45). Catalysed by carboxymethylenebutenolidase: EpC_02190.
* 4-Fluoromuconolactone => 2-Maleylacetate. 4-Fluoromuconolactone + H2O <=> 2-Maleylacetate + Hydrofluoric acid (R08121, EC 3.1.1.45). Catalysed by carboxymethylenebutenolidase: EpC_02190.
